# Metabolic pathways - Sodalis glossinidius (part 1 of 6)
KEGG pathway sgl01100
Organism: Sodalis glossinidius (Prokaryotes > Bacteria > Enterobacteria > Sodalis)
Projected from a reference pathway through KEGG orthologs, so not all of it need apply to this organism.
Class: Pathway map

[Fatty acid biosynthesis, elongation (module M00083, complete in this genome)]
(1) Acetyl-[acyl-carrier protein] + Malonyl-[acyl-carrier protein] <=> Acetoacetyl-[acp]. Acetyl-[acyl-carrier protein] + Malonyl-[acyl-carrier protein] <=> Acetoacetyl-[acp] + CO2 + Acyl-carrier protein (R04355, EC 2.3.1.179, 2.3.1.41). Catalysed by 3-oxoacyl-[acyl-carrier-protein] synthase I: SG1623; 3-oxoacyl-[acyl-carrier-protein] synthase II: SG1062.
(2) Acetoacetyl-[acp] <=> (3R)-3-Hydroxybutanoyl-[acyl-carrier protein]. (3R)-3-Hydroxybutanoyl-[acyl-carrier protein] + NADP+ <=> Acetoacetyl-[acp] + NADPH + H+ (R04533, EC 1.1.1.100). Catalysed by 3-oxoacyl-[acyl-carrier protein] reductase: SG1060.
(3) (3R)-3-Hydroxybutanoyl-[acyl-carrier protein] <=> But-2-enoyl-[acyl-carrier protein]. (3R)-3-Hydroxybutanoyl-[acyl-carrier protein] <=> But-2-enoyl-[acyl-carrier protein] + H2O (R04428, EC 4.2.1.59). Catalysed by 3-hydroxyacyl-[acyl-carrier protein] dehydratase / trans-2-decenoyl-[acyl-carrier protein] isomerase: SG1026; 3-hydroxyacyl-[acyl-carrier-protein] dehydratase: SG1932.
(4) But-2-enoyl-[acyl-carrier protein] <=> Butyryl-[acp]. Butyryl-[acp] + NAD+ <=> But-2-enoyl-[acyl-carrier protein] + NADH + H+ (R04429, EC 1.3.1.9). Catalysed by enoyl-[acyl-carrier protein] reductase I: SG1513. Alternatively: Butyryl-[acp] + NADP+ <=> But-2-enoyl-[acyl-carrier protein] + NADPH + H+ (R04430, EC 1.3.1.10). Catalysed by enoyl-[acyl-carrier protein] reductase I: SG1513.
(5) Butyryl-[acp] + Malonyl-[acyl-carrier protein] <=> 3-Oxohexanoyl-[acp]. Butyryl-[acp] + Malonyl-[acyl-carrier protein] <=> 3-Oxohexanoyl-[acp] + CO2 + Acyl-carrier protein (R04952, EC 2.3.1.179, 2.3.1.41). Catalysed by 3-oxoacyl-[acyl-carrier-protein] synthase I: SG1623; 3-oxoacyl-[acyl-carrier-protein] synthase II: SG1062.
(6) 3-Oxohexanoyl-[acp] <=> (3R)-3-Hydroxyhexanoyl-[acyl-carrier protein]. (3R)-3-Hydroxyhexanoyl-[acyl-carrier protein] + NADP+ <=> 3-Oxohexanoyl-[acp] + NADPH + H+ (R04953, EC 1.1.1.100). Catalysed by 3-oxoacyl-[acyl-carrier protein] reductase: SG1060.
(7) (3R)-3-Hydroxyhexanoyl-[acyl-carrier protein] <=> trans-Hex-2-enoyl-[acp]. (3R)-3-Hydroxyhexanoyl-[acyl-carrier protein] <=> trans-Hex-2-enoyl-[acp] + H2O (R04954, EC 4.2.1.59). Catalysed by 3-hydroxyacyl-[acyl-carrier protein] dehydratase / trans-2-decenoyl-[acyl-carrier protein] isomerase: SG1026; 3-hydroxyacyl-[acyl-carrier-protein] dehydratase: SG1932.
(8) trans-Hex-2-enoyl-[acp] <=> Hexanoyl-[acp]. Hexanoyl-[acp] + NAD+ <=> trans-Hex-2-enoyl-[acp] + NADH + H+ (R04955, EC 1.3.1.9). Catalysed by enoyl-[acyl-carrier protein] reductase I: SG1513. Alternatively: Hexanoyl-[acp] + NADP+ <=> trans-Hex-2-enoyl-[acp] + NADPH + H+ (R04956, EC 1.3.1.10). Catalysed by enoyl-[acyl-carrier protein] reductase I: SG1513.
(9) Hexanoyl-[acp] + Malonyl-[acyl-carrier protein] <=> 3-Oxooctanoyl-[acp]. Hexanoyl-[acp] + Malonyl-[acyl-carrier protein] <=> 3-Oxooctanoyl-[acp] + CO2 + Acyl-carrier protein (R04957, EC 2.3.1.179, 2.3.1.41). Catalysed by 3-oxoacyl-[acyl-carrier-protein] synthase I: SG1623; 3-oxoacyl-[acyl-carrier-protein] synthase II: SG1062.
(10) 3-Oxooctanoyl-[acp] <=> (3R)-3-Hydroxyoctanoyl-[acyl-carrier protein]. (3R)-3-Hydroxyoctanoyl-[acyl-carrier protein] + NADP+ <=> 3-Oxooctanoyl-[acp] + NADPH + H+ (R04536, EC 1.1.1.100). Catalysed by 3-oxoacyl-[acyl-carrier protein] reductase: SG1060.
(11) (3R)-3-Hydroxyoctanoyl-[acyl-carrier protein] <=> trans-Oct-2-enoyl-[acp]. (3R)-3-Hydroxyoctanoyl-[acyl-carrier protein] <=> trans-Oct-2-enoyl-[acp] + H2O (R04537, EC 4.2.1.59). Catalysed by 3-hydroxyacyl-[acyl-carrier protein] dehydratase / trans-2-decenoyl-[acyl-carrier protein] isomerase: SG1026; 3-hydroxyacyl-[acyl-carrier-protein] dehydratase: SG1932.
(12) trans-Oct-2-enoyl-[acp] <=> Octanoyl-[acp]. Octanoyl-[acp] + NAD+ <=> trans-Oct-2-enoyl-[acp] + NADH + H+ (R04958, EC 1.3.1.9). Catalysed by enoyl-[acyl-carrier protein] reductase I: SG1513. Alternatively: Octanoyl-[acp] + NADP+ <=> trans-Oct-2-enoyl-[acp] + NADPH + H+ (R04959, EC 1.3.1.10). Catalysed by enoyl-[acyl-carrier protein] reductase I: SG1513.
(13) Octanoyl-[acp] + Malonyl-[acyl-carrier protein] <=> 3-Oxodecanoyl-[acp]. Octanoyl-[acp] + Malonyl-[acyl-carrier protein] <=> 3-Oxodecanoyl-[acp] + CO2 + Acyl-carrier protein (R04960, EC 2.3.1.179, 2.3.1.41). Catalysed by 3-oxoacyl-[acyl-carrier-protein] synthase I: SG1623; 3-oxoacyl-[acyl-carrier-protein] synthase II: SG1062.
(14) 3-Oxodecanoyl-[acp] <=> (3R)-3-Hydroxydecanoyl-[acyl-carrier protein]. (3R)-3-Hydroxydecanoyl-[acyl-carrier protein] + NADP+ <=> 3-Oxodecanoyl-[acp] + NADPH (R04534, EC 1.1.1.100). Catalysed by 3-oxoacyl-[acyl-carrier protein] reductase: SG1060.
(15) (3R)-3-Hydroxydecanoyl-[acyl-carrier protein] <=> trans-Dec-2-enoyl-[acp]. (3R)-3-Hydroxydecanoyl-[acyl-carrier protein] <=> trans-Dec-2-enoyl-[acp] + H2O (R04535, EC 4.2.1.59). Catalysed by 3-hydroxyacyl-[acyl-carrier protein] dehydratase / trans-2-decenoyl-[acyl-carrier protein] isomerase: SG1026; 3-hydroxyacyl-[acyl-carrier-protein] dehydratase: SG1932.
(16) trans-Dec-2-enoyl-[acp] <=> Decanoyl-[acp]. Decanoyl-[acp] + NAD+ <=> trans-Dec-2-enoyl-[acp] + NADH + H+ (R04961, EC 1.3.1.9). Catalysed by enoyl-[acyl-carrier protein] reductase I: SG1513. Alternatively: Decanoyl-[acp] + NADP+ <=> trans-Dec-2-enoyl-[acp] + NADPH + H+ (R04962, EC 1.3.1.10). Catalysed by enoyl-[acyl-carrier protein] reductase I: SG1513.
(17) Decanoyl-[acp] + Malonyl-[acyl-carrier protein] <=> 3-Oxododecanoyl-[acp]. Decanoyl-[acp] + Malonyl-[acyl-carrier protein] <=> 3-Oxododecanoyl-[acp] + CO2 + Acyl-carrier protein (R04963, EC 2.3.1.179, 2.3.1.41). Catalysed by 3-oxoacyl-[acyl-carrier-protein] synthase I: SG1623; 3-oxoacyl-[acyl-carrier-protein] synthase II: SG1062.
(18) 3-Oxododecanoyl-[acp] <=> (3R)-3-Hydroxydodecanoyl-[acyl-carrier protein]. (3R)-3-Hydroxydodecanoyl-[acyl-carrier protein] + NADP+ <=> 3-Oxododecanoyl-[acp] + NADPH + H+ (R04964, EC 1.1.1.100). Catalysed by 3-oxoacyl-[acyl-carrier protein] reductase: SG1060.
(19) (3R)-3-Hydroxydodecanoyl-[acyl-carrier protein] <=> trans-Dodec-2-enoyl-[acp]. (3R)-3-Hydroxydodecanoyl-[acyl-carrier protein] <=> trans-Dodec-2-enoyl-[acp] + H2O (R04965, EC 4.2.1.59). Catalysed by 3-hydroxyacyl-[acyl-carrier protein] dehydratase / trans-2-decenoyl-[acyl-carrier protein] isomerase: SG1026; 3-hydroxyacyl-[acyl-carrier-protein] dehydratase: SG1932.
(20) trans-Dodec-2-enoyl-[acp] <=> Dodecanoyl-[acyl-carrier protein]. Dodecanoyl-[acyl-carrier protein] + NAD+ <=> trans-Dodec-2-enoyl-[acp] + NADH + H+ (R04724, EC 1.3.1.9). Catalysed by enoyl-[acyl-carrier protein] reductase I: SG1513. Alternatively: Dodecanoyl-[acyl-carrier protein] + NADP+ <=> trans-Dodec-2-enoyl-[acp] + NADPH + H+ (R04725, EC 1.3.1.10). Catalysed by enoyl-[acyl-carrier protein] reductase I: SG1513.
(21) Dodecanoyl-[acyl-carrier protein] + Malonyl-[acyl-carrier protein] <=> 3-Oxotetradecanoyl-[acp]. Dodecanoyl-[acyl-carrier protein] + Malonyl-[acyl-carrier protein] <=> 3-Oxotetradecanoyl-[acp] + CO2 + Acyl-carrier protein (R04726, EC 2.3.1.179, 2.3.1.41). Catalysed by 3-oxoacyl-[acyl-carrier-protein] synthase I: SG1623; 3-oxoacyl-[acyl-carrier-protein] synthase II: SG1062.
(22) 3-Oxotetradecanoyl-[acp] <=> (3R)-3-Hydroxytetradecanoyl-[acyl-carrier protein]. (3R)-3-Hydroxytetradecanoyl-[acyl-carrier protein] + NADP+ <=> 3-Oxotetradecanoyl-[acp] + NADPH + H+ (R04566, EC 1.1.1.100). Catalysed by 3-oxoacyl-[acyl-carrier protein] reductase: SG1060.
(23) (3R)-3-Hydroxytetradecanoyl-[acyl-carrier protein] <=> trans-Tetradec-2-enoyl-[acp]. (3R)-3-Hydroxytetradecanoyl-[acyl-carrier protein] <=> trans-Tetradec-2-enoyl-[acp] + H2O (R04568, EC 4.2.1.59). Catalysed by 3-hydroxyacyl-[acyl-carrier protein] dehydratase / trans-2-decenoyl-[acyl-carrier protein] isomerase: SG1026; 3-hydroxyacyl-[acyl-carrier-protein] dehydratase: SG1932.
(24) trans-Tetradec-2-enoyl-[acp] <=> Tetradecanoyl-[acp]. Tetradecanoyl-[acp] + NAD+ <=> trans-Tetradec-2-enoyl-[acp] + NADH + H+ (R04966, EC 1.3.1.9). Catalysed by enoyl-[acyl-carrier protein] reductase I: SG1513. Alternatively: Tetradecanoyl-[acp] + NADP+ <=> trans-Tetradec-2-enoyl-[acp] + NADPH + H+ (R04967, EC 1.3.1.10). Catalysed by enoyl-[acyl-carrier protein] reductase I: SG1513.
(25) Tetradecanoyl-[acp] + Malonyl-[acyl-carrier protein] <=> 3-Oxohexadecanoyl-[acp]. Tetradecanoyl-[acp] + Malonyl-[acyl-carrier protein] <=> 3-Oxohexadecanoyl-[acp] + CO2 + Acyl-carrier protein (R04968, EC 2.3.1.179, 2.3.1.41). Catalysed by 3-oxoacyl-[acyl-carrier-protein] synthase I: SG1623; 3-oxoacyl-[acyl-carrier-protein] synthase II: SG1062.
(26) 3-Oxohexadecanoyl-[acp] <=> (3R)-3-Hydroxypalmitoyl-[acyl-carrier protein]. (3R)-3-Hydroxypalmitoyl-[acyl-carrier protein] + NADP+ <=> 3-Oxohexadecanoyl-[acp] + NADPH + H+ (R04543, EC 1.1.1.100). Catalysed by 3-oxoacyl-[acyl-carrier protein] reductase: SG1060.
(27) (3R)-3-Hydroxypalmitoyl-[acyl-carrier protein] <=> trans-Hexadec-2-enoyl-[acp]. (3R)-3-Hydroxypalmitoyl-[acyl-carrier protein] <=> trans-Hexadec-2-enoyl-[acp] + H2O (R04544, EC 4.2.1.59). Catalysed by 3-hydroxyacyl-[acyl-carrier protein] dehydratase / trans-2-decenoyl-[acyl-carrier protein] isomerase: SG1026; 3-hydroxyacyl-[acyl-carrier-protein] dehydratase: SG1932.
(28) trans-Hexadec-2-enoyl-[acp] <=> Hexadecanoyl-[acp]. Hexadecanoyl-[acp] + NAD+ <=> trans-Hexadec-2-enoyl-[acp] + NADH + H+ (R04969, EC 1.3.1.9). Catalysed by enoyl-[acyl-carrier protein] reductase I: SG1513. Alternatively: Hexadecanoyl-[acp] + NADP+ <=> trans-Hexadec-2-enoyl-[acp] + NADPH + H+ (R04970, EC 1.3.1.10). Catalysed by enoyl-[acyl-carrier protein] reductase I: SG1513.

[Tetrahydrofolate biosynthesis, GTP => THF (module M00126, complete in this genome)]
(1) GTP <=> Formamidopyrimidine nucleoside triphosphate. GTP + H2O <=> Formamidopyrimidine nucleoside triphosphate (R00428, EC 3.5.4.16). Catalysed by GTP cyclohydrolase IA: SG0957.
(2) Formamidopyrimidine nucleoside triphosphate <=> 2,5-Diaminopyrimidine nucleoside triphosphate. Formamidopyrimidine nucleoside triphosphate + H2O <=> 2,5-Diaminopyrimidine nucleoside triphosphate + Formate (R05046, EC 3.5.4.16). Catalysed by GTP cyclohydrolase IA: SG0957.
(3) 2,5-Diaminopyrimidine nucleoside triphosphate <=> 2,5-Diamino-6-(5'-triphosphoryl-3',4'-trihydroxy-2'-oxopentyl)-amino-4-oxopyrimidine (R05048, EC 3.5.4.16). Catalysed by GTP cyclohydrolase IA: SG0957.
(4) 2,5-Diamino-6-(5'-triphosphoryl-3',4'-trihydroxy-2'-oxopentyl)-amino-4-oxopyrimidine <=> 7,8-Dihydroneopterin 3'-triphosphate. 7,8-Dihydroneopterin 3'-triphosphate + H2O <=> 2,5-Diamino-6-(5'-triphosphoryl-3',4'-trihydroxy-2'-oxopentyl)-amino-4-oxopyrimidine (R04639, EC 3.5.4.16). Catalysed by GTP cyclohydrolase IA: SG0957.
(5) 7,8-Dihydroneopterin 3'-triphosphate <=> Dihydroneopterin phosphate. 7,8-Dihydroneopterin 3'-triphosphate + H2O <=> Dihydroneopterin phosphate + Diphosphate (R04638, EC 3.6.1.67). Catalysed by dihydroneopterin triphosphate diphosphatase: SG1258.
(6) Dihydroneopterin phosphate <=> 7,8-Dihydroneopterin. Reaction R04621. No gene is listed for this step.
(7) 7,8-Dihydroneopterin <=> 6-(Hydroxymethyl)-7,8-dihydropterin. 7,8-Dihydroneopterin <=> Glycolaldehyde + 6-(Hydroxymethyl)-7,8-dihydropterin (R03504, EC 4.1.2.25). Catalysed by 7,8-dihydroneopterin aldolase/epimerase/oxygenase: SG0256.
(8) 6-(Hydroxymethyl)-7,8-dihydropterin <=> 6-Hydroxymethyl-7,8-dihydropterin diphosphate. ATP + 6-(Hydroxymethyl)-7,8-dihydropterin <=> AMP + 6-Hydroxymethyl-7,8-dihydropterin diphosphate (R03503, EC 2.7.6.3). Catalysed by 2-amino-4-hydroxy-6-hydroxymethyldihydropteridine diphosphokinase: SG0489.
(9) From the product of step 7: 6-(Hydroxymethyl)-7,8-dihydropterin <=> Dihydropteroate. 6-(Hydroxymethyl)-7,8-dihydropterin + 4-Aminobenzoate <=> Dihydropteroate + H2O (R03066, EC 2.5.1.15). Catalysed by dihydropteroate synthase: SG0372.
(10) From the product of step 8: 6-Hydroxymethyl-7,8-dihydropterin diphosphate <=> Dihydropteroate. 6-Hydroxymethyl-7,8-dihydropterin diphosphate + 4-Aminobenzoate <=> Diphosphate + Dihydropteroate (R03067, EC 2.5.1.15). Catalysed by dihydropteroate synthase: SG0372.
(11) Dihydropteroate <=> Dihydrofolate. ATP + Dihydropteroate + L-Glutamate <=> ADP + Orthophosphate + Dihydrofolate (R02237, EC 6.3.2.12, 6.3.2.17). Catalysed by dihydrofolate synthase / folylpolyglutamate synthase: SG1616.
(12) Dihydrofolate <=> Tetrahydrofolate. Tetrahydrofolate + NAD+ <=> Dihydrofolate + NADH + H+ (R00936, EC 1.5.1.3). Catalysed by dihydrofolate reductase: SG0421. Alternatively: Tetrahydrofolate + NADP+ <=> Dihydrofolate + NADPH + H+ (R00939, EC 1.5.1.3). Catalysed by dihydrofolate reductase: SG0421.

[Pentose phosphate pathway (Pentose phosphate cycle) (module M00004, complete in this genome)]
(1) beta-D-Glucose 6-phosphate <=> D-Glucono-1,5-lactone 6-phosphate. beta-D-Glucose 6-phosphate + NADP+ <=> D-Glucono-1,5-lactone 6-phosphate + NADPH + H+ (R02736, EC 1.1.1.363, 1.1.1.49). Catalysed by glucose-6-phosphate 1-dehydrogenase: SG1270. Alternatively: beta-D-Glucose 6-phosphate + NAD+ <=> D-Glucono-1,5-lactone 6-phosphate + NADH + H+ (R10907, EC 1.1.1.363). Catalysed by glucose-6-phosphate 1-dehydrogenase: SG1270.
(2) D-Glucono-1,5-lactone 6-phosphate <=> 6-Phospho-D-gluconate. D-Glucono-1,5-lactone 6-phosphate + H2O <=> 6-Phospho-D-gluconate (R02035, EC 3.1.1.31). Catalysed by 6-phosphogluconolactonase: SG0900.
(3) 6-Phospho-D-gluconate <=> D-Ribulose 5-phosphate. 6-Phospho-D-gluconate + NADP+ <=> D-Ribulose 5-phosphate + CO2 + NADPH + H+ (R01528, EC 1.1.1.44). Catalysed by 6-phosphogluconate dehydrogenase: SG1122. Alternatively: 6-Phospho-D-gluconate + NAD+ <=> D-Ribulose 5-phosphate + CO2 + NADH + H+ (R10221, EC 1.1.1.343). Catalysed by 6-phosphogluconate dehydrogenase: SG1122.
(4) D-Ribulose 5-phosphate <=> D-Xylulose 5-phosphate (R01529, EC 5.1.3.1). Catalysed by ribulose-phosphate 3-epimerase: SG2305.
(5) From the product of step 3: D-Ribulose 5-phosphate <=> D-Ribose 5-phosphate. D-Ribose 5-phosphate <=> D-Ribulose 5-phosphate (R01056, EC 5.3.1.6). Catalysed by ribose 5-phosphate isomerase A: SG2010.
(6) D-Ribose 5-phosphate + D-Xylulose 5-phosphate <=> Sedoheptulose 7-phosphate + D-Glyceraldehyde 3-phosphate. Sedoheptulose 7-phosphate + D-Glyceraldehyde 3-phosphate <=> D-Ribose 5-phosphate + D-Xylulose 5-phosphate (R01641, EC 2.2.1.1). Catalysed by transketolase: SG1715.
(7) Sedoheptulose 7-phosphate + D-Glyceraldehyde 3-phosphate <=> D-Erythrose 4-phosphate + D-Fructose 6-phosphate (R08575, EC 2.2.1.2). Catalysed by transaldolase: SG1714.
(8) D-Erythrose 4-phosphate + D-Xylulose 5-phosphate <=> D-Fructose 6-phosphate + D-Glyceraldehyde 3-phosphate. D-Fructose 6-phosphate + D-Glyceraldehyde 3-phosphate <=> D-Erythrose 4-phosphate + D-Xylulose 5-phosphate (R01067, EC 2.2.1.1). Catalysed by transketolase: SG1715.
(9) D-Fructose 6-phosphate <=> alpha-D-Glucose 6-phosphate. alpha-D-Glucose 6-phosphate <=> D-Fructose 6-phosphate (R13199, EC 5.3.1.9). Catalysed by glucose-6-phosphate isomerase: SG2146.
(10) alpha-D-Glucose 6-phosphate <=> beta-D-Glucose 6-phosphate (R02739, EC 5.1.3.15, 5.3.1.9). Catalysed by glucose-6-phosphate 1-epimerase: SG1346; glucose-6-phosphate isomerase: SG2146.

[Citrate cycle (TCA cycle, Krebs cycle) (module M00009, complete in this genome)]
(1) Acetyl-CoA + Oxaloacetate <=> Citrate. Citrate + CoA <=> Acetyl-CoA + H2O + Oxaloacetate (R00351, EC 2.3.3.1). Catalysed by citrate synthase: SG0871.
(2) Citrate <=> Isocitrate. Citrate <=> cis-Aconitate + H2O (R01325, EC 4.2.1.3). Catalysed by aconitate hydratase 2 / 2-methylisocitrate dehydratase: SG0477. Then: Isocitrate <=> cis-Aconitate + H2O (R01900, EC 4.2.1.3). Catalysed by aconitate hydratase 2 / 2-methylisocitrate dehydratase: SG0477. Alternatively: Citrate <=> Isocitrate (R01324, EC 4.2.1.3). Catalysed by aconitate hydratase 2 / 2-methylisocitrate dehydratase: SG0477.
(3) Isocitrate <=> 2-Oxoglutarate. Isocitrate + NADP+ <=> Oxalosuccinate + NADPH + H+ (R01899, EC 1.1.1.42). Catalysed by isocitrate dehydrogenase: SG0700. Then: Oxalosuccinate <=> 2-Oxoglutarate + CO2 (R00268, EC 1.1.1.42). Catalysed by isocitrate dehydrogenase: SG0700. Alternatively: Isocitrate + NADP+ <=> 2-Oxoglutarate + CO2 + NADPH + H+ (R00267, EC 1.1.1.42). Catalysed by isocitrate dehydrogenase: SG0700.
(4) 2-Oxoglutarate + Enzyme N6-(lipoyl)lysine => [Dihydrolipoyllysine-residue succinyltransferase] S-succinyldihydrolipoyllysine. 2-Oxoglutarate + Thiamin diphosphate <=> 3-Carboxy-1-hydroxypropyl-ThPP + CO2 (R00621, EC 1.2.4.2). Catalysed by 2-oxoglutarate dehydrogenase E1 component: SG0876. Then: 3-Carboxy-1-hydroxypropyl-ThPP + Enzyme N6-(lipoyl)lysine <=> [Dihydrolipoyllysine-residue succinyltransferase] S-succinyldihydrolipoyllysine + Thiamin diphosphate (R03316, EC 1.2.4.2). Catalysed by 2-oxoglutarate dehydrogenase E1 component: SG0876. Alternatively: 2-Oxoglutarate + Enzyme N6-(lipoyl)lysine <=> [Dihydrolipoyllysine-residue succinyltransferase] S-succinyldihydrolipoyllysine + CO2 (R01700, EC 1.2.4.2). Catalysed by 2-oxoglutarate dehydrogenase E1 component: SG0876.
(5) [Dihydrolipoyllysine-residue succinyltransferase] S-succinyldihydrolipoyllysine => Succinyl-CoA + Enzyme N6-(dihydrolipoyl)lysine. Succinyl-CoA + Enzyme N6-(dihydrolipoyl)lysine <=> CoA + [Dihydrolipoyllysine-residue succinyltransferase] S-succinyldihydrolipoyllysine (R02570, EC 2.3.1.61). Catalysed by 2-oxoglutarate dehydrogenase E2 component (dihydrolipoamide succinyltransferase): SG0877.
(6) Enzyme N6-(dihydrolipoyl)lysine <=> Enzyme N6-(lipoyl)lysine. Enzyme N6-(dihydrolipoyl)lysine + NAD+ <=> Enzyme N6-(lipoyl)lysine + NADH + H+ (R07618, EC 1.8.1.4). Catalysed by dihydrolipoyl dehydrogenase: SG0469.
(7) Succinyl-CoA <=> Succinate. ATP + Succinate + CoA <=> ADP + Orthophosphate + Succinyl-CoA (R00405, EC 6.2.1.5). Catalysed by succinyl-CoA synthetase alpha subunit: SG0879; succinyl-CoA synthetase beta subunit: SG0878.
(8) Succinate <=> Fumarate. Quinone + Succinate <=> Hydroquinone + Fumarate (R02164, EC 1.3.5.1). Catalysed by succinate dehydrogenase flavoprotein subunit: SG0874; succinate dehydrogenase iron-sulfur subunit: SG0875; succinate dehydrogenase cytochrome b subunit: SG0872; succinate dehydrogenase membrane anchor subunit: SG0873; succinate dehydrogenase iron-sulfur subunit: SG1547; succinate dehydrogenase subunit D: SG1548.
(9) Fumarate <=> (S)-Malate. (S)-Malate <=> Fumarate + H2O (R01082, EC 4.2.1.2). Catalysed by fumarate hydratase, class II: SG1462.
(10) (S)-Malate <=> Oxaloacetate. (S)-Malate + Quinone <=> Oxaloacetate + Hydroquinone (R00361, EC 1.1.5.4). Catalysed by malate dehydrogenase (quinone): SG1751.

[Valine/isoleucine biosynthesis, pyruvate => valine / 2-oxobutanoate => isoleucine (module M00019, complete in this genome)]
(1) Pyruvate <=> (S)-2-Acetolactate. (S)-2-Acetolactate + CO2 <=> 2 Pyruvate (R00226, EC 2.2.1.6). Catalysed by acetolactate synthase I/II/III large subunit: SG2397; acetolactate synthase II small subunit: ilvM (SG2396).
(2) (S)-2-Acetolactate <=> 3-Hydroxy-3-methyl-2-oxobutanoic acid (R05071, EC 1.1.1.86). Catalysed by ketol-acid reductoisomerase: ketol-acid reductoisomerase (SG2391).
(3) 3-Hydroxy-3-methyl-2-oxobutanoic acid => (R)-2,3-Dihydroxy-3-methylbutanoate. (R)-2,3-Dihydroxy-3-methylbutanoate + NADP+ <=> 3-Hydroxy-3-methyl-2-oxobutanoic acid + NADPH + H+ (R04440, EC 1.1.1.86). Catalysed by ketol-acid reductoisomerase: ketol-acid reductoisomerase.
  Alternative to steps 2-3: (S)-2-Acetolactate => (R)-2,3-Dihydroxy-3-methylbutanoate. (R)-2,3-Dihydroxy-3-methylbutanoate + NADP+ <=> (S)-2-Acetolactate + NADPH + H+ (R04439, EC 1.1.1.86). Catalysed by ketol-acid reductoisomerase: ketol-acid reductoisomerase.
(4) (R)-2,3-Dihydroxy-3-methylbutanoate <=> 3-Methyl-2-oxobutanoic acid. (R)-2,3-Dihydroxy-3-methylbutanoate <=> 3-Methyl-2-oxobutanoic acid + H2O (R04441, EC 4.2.1.9). Catalysed by dihydroxy-acid dehydratase: dihydroxy-acid dehydratase (SG2394).
(5) 3-Methyl-2-oxobutanoic acid <=> L-Valine. L-Valine + 2-Oxoglutarate <=> 3-Methyl-2-oxobutanoic acid + L-Glutamate (R01214, EC 2.6.1.42). Catalysed by branched-chain amino acid aminotransferase: SG2395.
(6) New starting compound: 2-Oxobutanoate <=> (S)-2-Aceto-2-hydroxybutanoate. Pyruvate + 2-Oxobutanoate <=> (S)-2-Aceto-2-hydroxybutanoate + CO2 (R08648, EC 2.2.1.6). Catalysed by acetolactate synthase I/II/III large subunit: SG2397; acetolactate synthase II small subunit: ilvM.
(7) (S)-2-Aceto-2-hydroxybutanoate <=> (R)-3-Hydroxy-3-methyl-2-oxopentanoate (R05069, EC 1.1.1.86). Catalysed by ketol-acid reductoisomerase: ketol-acid reductoisomerase.
(8) (R)-3-Hydroxy-3-methyl-2-oxopentanoate => (R)-2,3-Dihydroxy-3-methylpentanoate. (R)-2,3-Dihydroxy-3-methylpentanoate + NADP+ <=> (R)-3-Hydroxy-3-methyl-2-oxopentanoate + NADPH + H+ (R05068, EC 1.1.1.86). Catalysed by ketol-acid reductoisomerase: ketol-acid reductoisomerase.
(9) (R)-2,3-Dihydroxy-3-methylpentanoate <=> (S)-3-Methyl-2-oxopentanoic acid. (R)-2,3-Dihydroxy-3-methylpentanoate <=> (S)-3-Methyl-2-oxopentanoic acid + H2O (R05070, EC 4.2.1.9). Catalysed by dihydroxy-acid dehydratase: dihydroxy-acid dehydratase.
(10) (S)-3-Methyl-2-oxopentanoic acid <=> L-Isoleucine. L-Isoleucine + 2-Oxoglutarate <=> (S)-3-Methyl-2-oxopentanoic acid + L-Glutamate (R02199, EC 2.6.1.42). Catalysed by branched-chain amino acid aminotransferase: SG2395.

[De novo purine biosynthesis, PRPP + glutamine => IMP (module M00048, complete in this genome)]
(1) 5-Phospho-alpha-D-ribose 1-diphosphate + L-Glutamine <=> 5-Phosphoribosylamine. 5-Phosphoribosylamine + Diphosphate + L-Glutamate <=> L-Glutamine + 5-Phospho-alpha-D-ribose 1-diphosphate + H2O (R01072, EC 2.4.2.14). Catalysed by amidophosphoribosyltransferase: SG1613.
(2) 5-Phosphoribosylamine <=> 5'-Phosphoribosylglycinamide. ATP + 5-Phosphoribosylamine + Glycine <=> ADP + Orthophosphate + 5'-Phosphoribosylglycinamide (R04144, EC 6.3.4.13). Catalysed by phosphoribosylamine---glycine ligase: SG0142.
(3) 5'-Phosphoribosylglycinamide <=> 5'-Phosphoribosyl-N-formylglycinamide. Formate + ATP + 5'-Phosphoribosylglycinamide <=> ADP + Orthophosphate + 5'-Phosphoribosyl-N-formylglycinamide (R06974, EC 6.3.1.21). Catalysed by phosphoribosylglycinamide formyltransferase 2: SG1272.
(4) 5'-Phosphoribosyl-N-formylglycinamide <=> 2-(Formamido)-N1-(5'-phosphoribosyl)acetamidine. ATP + 5'-Phosphoribosyl-N-formylglycinamide + L-Glutamine + H2O <=> ADP + Orthophosphate + 2-(Formamido)-N1-(5'-phosphoribosyl)acetamidine + L-Glutamate (R04463, EC 6.3.5.3). Catalysed by phosphoribosylformylglycinamidine synthase: SG1778.
(5) 2-(Formamido)-N1-(5'-phosphoribosyl)acetamidine <=> Aminoimidazole ribotide. ATP + 2-(Formamido)-N1-(5'-phosphoribosyl)acetamidine <=> ADP + Orthophosphate + Aminoimidazole ribotide (R04208, EC 6.3.3.1). Catalysed by phosphoribosylformylglycinamidine cyclo-ligase: SG1732.
(6) Aminoimidazole ribotide <=> 5-Carboxyamino-1-(5-phospho-D-ribosyl)imidazole. ATP + Aminoimidazole ribotide + HCO3- <=> ADP + Orthophosphate + 5-Carboxyamino-1-(5-phospho-D-ribosyl)imidazole (R07404, EC 6.3.4.18). Catalysed by 5-(carboxyamino)imidazole ribonucleotide synthase: SG0701.
(7) 5-Carboxyamino-1-(5-phospho-D-ribosyl)imidazole <=> 1-(5-Phospho-D-ribosyl)-5-amino-4-imidazolecarboxylate (R07405, EC 5.4.99.18). Catalysed by 5-(carboxyamino)imidazole ribonucleotide mutase: SG0702.
(8) 1-(5-Phospho-D-ribosyl)-5-amino-4-imidazolecarboxylate <=> 1-(5'-Phosphoribosyl)-5-amino-4-(N-succinocarboxamide)-imidazole. ATP + 1-(5-Phospho-D-ribosyl)-5-amino-4-imidazolecarboxylate + L-Aspartate <=> ADP + Orthophosphate + 1-(5'-Phosphoribosyl)-5-amino-4-(N-succinocarboxamide)-imidazole (R04591, EC 6.3.2.6). Catalysed by phosphoribosylaminoimidazole-succinocarboxamide synthase: SG1724.
(9) 1-(5'-Phosphoribosyl)-5-amino-4-(N-succinocarboxamide)-imidazole <=> 1-(5'-Phosphoribosyl)-5-amino-4-imidazolecarboxamide. 1-(5'-Phosphoribosyl)-5-amino-4-(N-succinocarboxamide)-imidazole <=> Fumarate + 1-(5'-Phosphoribosyl)-5-amino-4-imidazolecarboxamide (R04559, EC 4.3.2.2). Catalysed by adenylosuccinate lyase: SG1083.
(10) 1-(5'-Phosphoribosyl)-5-amino-4-imidazolecarboxamide <=> 1-(5'-Phosphoribosyl)-5-formamido-4-imidazolecarboxamide. 10-Formyltetrahydrofolate + 1-(5'-Phosphoribosyl)-5-amino-4-imidazolecarboxamide <=> Tetrahydrofolate + 1-(5'-Phosphoribosyl)-5-formamido-4-imidazolecarboxamide (R04560, EC 2.1.2.3). Catalysed by phosphoribosylaminoimidazolecarboxamide formyltransferase / IMP cyclohydrolase: SG0143.
(11) 1-(5'-Phosphoribosyl)-5-formamido-4-imidazolecarboxamide <=> IMP. IMP + H2O <=> 1-(5'-Phosphoribosyl)-5-formamido-4-imidazolecarboxamide (R01127, EC 3.5.4.10). Catalysed by phosphoribosylaminoimidazolecarboxamide formyltransferase / IMP cyclohydrolase: SG0143.

[Histidine biosynthesis, PRPP => histidine (module M00026, complete in this genome)]
(1) 5-Phospho-alpha-D-ribose 1-diphosphate <=> 1-(5-Phospho-D-ribosyl)-ATP. 1-(5-Phospho-D-ribosyl)-ATP + Diphosphate <=> ATP + 5-Phospho-alpha-D-ribose 1-diphosphate (R01071, EC 2.4.2.17). Catalysed by ATP phosphoribosyltransferase: SG1130.
(2) 1-(5-Phospho-D-ribosyl)-ATP <=> Phosphoribosyl-AMP. 1-(5-Phospho-D-ribosyl)-ATP + H2O <=> Phosphoribosyl-AMP + Diphosphate (R04035, EC 3.6.1.31). Catalysed by phosphoribosyl-AMP cyclohydrolase / phosphoribosyl-ATP pyrophosphohydrolase: SG1123.
(3) Phosphoribosyl-AMP <=> 5-(5-Phospho-D-ribosylaminoformimino)-1-(5-phosphoribosyl)-imidazole-4-carboxamide. Phosphoribosyl-AMP + H2O <=> 5-(5-Phospho-D-ribosylaminoformimino)-1-(5-phosphoribosyl)-imidazole-4-carboxamide (R04037, EC 3.5.4.19). Catalysed by phosphoribosyl-AMP cyclohydrolase / phosphoribosyl-ATP pyrophosphohydrolase: SG1123.
(4) 5-(5-Phospho-D-ribosylaminoformimino)-1-(5-phosphoribosyl)-imidazole-4-carboxamide <=> N-(5'-Phospho-D-1'-ribulosylformimino)-5-amino-1-(5''-phospho-D-ribosyl)-4-imidazolecarboxamide (R04640, EC 5.3.1.16). Catalysed by phosphoribosylformimino-5-aminoimidazole carboxamide ribotide isomerase: SG1125.
(5) N-(5'-Phospho-D-1'-ribulosylformimino)-5-amino-1-(5''-phospho-D-ribosyl)-4-imidazolecarboxamide <=> D-erythro-1-(Imidazol-4-yl)glycerol 3-phosphate. N-(5'-Phospho-D-1'-ribulosylformimino)-5-amino-1-(5''-phospho-D-ribosyl)-4-imidazolecarboxamide + L-Glutamine <=> D-erythro-1-(Imidazol-4-yl)glycerol 3-phosphate + 1-(5'-Phosphoribosyl)-5-amino-4-imidazolecarboxamide + L-Glutamate (R04558, EC 4.3.2.10). Catalysed by imidazole glycerol-phosphate synthase subunit HisF: SG1124; imidazole glycerol-phosphate synthase subunit HisH: SG1126.
(6) D-erythro-1-(Imidazol-4-yl)glycerol 3-phosphate <=> 3-(Imidazol-4-yl)-2-oxopropyl phosphate. D-erythro-1-(Imidazol-4-yl)glycerol 3-phosphate <=> 3-(Imidazol-4-yl)-2-oxopropyl phosphate + H2O (R03457, EC 4.2.1.19). Catalysed by imidazoleglycerol-phosphate dehydratase / histidinol-phosphatase: SG1127.
(7) 3-(Imidazol-4-yl)-2-oxopropyl phosphate <=> L-Histidinol phosphate. L-Histidinol phosphate + 2-Oxoglutarate <=> 3-(Imidazol-4-yl)-2-oxopropyl phosphate + L-Glutamate (R03243, EC 2.6.1.9). Catalysed by histidinol-phosphate aminotransferase: SG1128.
(8) L-Histidinol phosphate <=> L-Histidinol. L-Histidinol phosphate + H2O <=> L-Histidinol + Orthophosphate (R03013, EC 3.1.3.15). Catalysed by imidazoleglycerol-phosphate dehydratase / histidinol-phosphatase: SG1127.
(9) L-Histidinol <=> L-Histidinal. L-Histidinol + NAD+ <=> L-Histidinal + NADH + H+ (R03012, EC 1.1.1.23). Catalysed by histidinol dehydrogenase: SG1129.
(10) L-Histidinal <=> L-Histidine. L-Histidinal + H2O + NAD+ <=> L-Histidine + NADH + H+ (R01163, EC 1.1.1.23). Catalysed by histidinol dehydrogenase: SG1129.

[KDO2-lipid A biosynthesis, Raetz pathway, LpxL-LpxM type (module M00060, complete in this genome)]
(1) UDP-N-acetyl-alpha-D-glucosamine <=> UDP-3-O-(3-hydroxytetradecanoyl)-N-acetylglucosamine. (3R)-3-Hydroxytetradecanoyl-[acyl-carrier protein] + UDP-N-acetyl-alpha-D-glucosamine <=> Acyl-carrier protein + UDP-3-O-(3-hydroxytetradecanoyl)-N-acetylglucosamine (R04567, EC 2.3.1.129). Catalysed by UDP-N-acetylglucosamine acyltransferase: SG1931.
(2) UDP-3-O-(3-hydroxytetradecanoyl)-N-acetylglucosamine <=> UDP-3-O-(3-hydroxytetradecanoyl)-D-glucosamine. UDP-3-O-(3-hydroxytetradecanoyl)-N-acetylglucosamine + H2O <=> UDP-3-O-(3-hydroxytetradecanoyl)-D-glucosamine + Acetate (R04587, EC 3.5.1.108). Catalysed by UDP-3-O-[3-hydroxymyristoyl] N-acetylglucosamine deacetylase: SG0454.
